1522315.4 (emmamglass/ProbioticsAndWomensHealth): Monoterpenoid biosynthesis
Organism: Numidum massiliense
3 reactions and 1 gene.
The model file names no subsystems; reactions are grouped by the subsystem or pathway that their identifiers have in BiGG, VMH, KEGG or MetaCyc, so a group may be only a fragment of its pathway.

- NADPH + O2 + H+ + Limonene => (-)-trans-Carveol + H2O + NADP in the cytosol. (-)-Limonene,NADPH:oxygen oxidoreductase (6-hydroxylating) (EC 1.14.13.48), encoded by ag:AAC25032.
- NADP + (-)-trans-Carveol <=> Carvol + NADPH + H+ in the cytosol. Carveol Dehydrogenase (EC 1.1.1.243), encoded by ag:AAC25032.
- NADPH + O2 + H+ + Limonene => Perillyl alcohol + H2O + NADP in the cytosol. (-)-Limonene,NADPH:oxygen oxidoreductase (7-hydroxylating) (EC 1.14.13.49), encoded by ag:AAC25032.